A KEGG organism pathway
Organism: Streptococcus anginosus C1051 (Prokaryotes > Bacteria > Bacilli > Streptococcus)
Genes are placed on KEGG's reference pathway by orthology. The organism may not use every step.

## Reaction sequence 1 (genes listed for only part of it)
Step 1: Phosphoenolpyruvate + D-Erythrose 4-phosphate => 2-Dehydro-3-deoxy-D-arabino-heptonate 7-phosphate. Phosphoenolpyruvate + D-Erythrose 4-phosphate + H2O <=> 2-Dehydro-3-deoxy-D-arabino-heptonate 7-phosphate + Orthophosphate (R01826, EC 2.5.1.54). Catalysed by 3-deoxy-7-phosphoheptulonate synthase: aroG (SAIN_1434).
Step 2: 2-Dehydro-3-deoxy-D-arabino-heptonate 7-phosphate => 3-Dehydroquinate. 2-Dehydro-3-deoxy-D-arabino-heptonate 7-phosphate <=> 3-Dehydroquinate + Orthophosphate (R03083, EC 4.2.3.4). Catalysed by 3-dehydroquinate synthase: aroB (SAIN_1196).
Step 3: 3-Dehydroquinate <=> 3-Dehydroshikimate. 3-Dehydroquinate <=> 3-Dehydroshikimate + H2O (R03084, EC 4.2.1.10). Catalysed by 3-dehydroquinate dehydratase I: aroD (SAIN_1198).
Step 4: 3-Dehydroshikimate <=> Shikimate. Reaction R02413. No gene is listed for this step.
Step 5: Shikimate => Shikimate 3-phosphate. ATP + Shikimate <=> ADP + Shikimate 3-phosphate (R02412, EC 2.7.1.71). Catalysed by shikimate kinase: aroK (SAIN_1188).
Step 6: Shikimate 3-phosphate <=> 5-O-(1-Carboxyvinyl)-3-phosphoshikimate. Phosphoenolpyruvate + Shikimate 3-phosphate <=> Orthophosphate + 5-O-(1-Carboxyvinyl)-3-phosphoshikimate (R03460, EC 2.5.1.19). Catalysed by 3-phosphoshikimate 1-carboxyvinyltransferase: aroA (SAIN_1189).
Step 7: 5-O-(1-Carboxyvinyl)-3-phosphoshikimate => Chorismate. 5-O-(1-Carboxyvinyl)-3-phosphoshikimate <=> Chorismate + Orthophosphate (R01714, EC 4.2.3.5). Catalysed by chorismate synthase: aroC (SAIN_1195).

## Reaction sequence 2 (genes listed for only part of it)
Step 1: Chorismate <=> Prephenate (R01715, EC 5.4.99.5). Catalysed by chorismate mutase: SAIN_0762.
Step 2: Prephenate => Phenylpyruvate. Prephenate <=> Phenylpyruvate + H2O + CO2 (R01373, EC 4.2.1.51). Catalysed by prephenate dehydratase: pheA (SAIN_1187).
Step 3: Phenylpyruvate <=> L-Phenylalanine. Reaction R00694. No gene is listed for this step.

## Further reactions
Indoleglycerol phosphate <=> L-Tryptophan. L-Serine + Indoleglycerol phosphate <=> L-Tryptophan + D-Glyceraldehyde 3-phosphate + H2O (R02722, EC 4.2.1.20). Catalysed by tryptophan synthase beta chain: trpB (SAIN_0432).
Prephenate <=> 3-(4-Hydroxyphenyl)pyruvate. Prephenate + NAD+ <=> 3-(4-Hydroxyphenyl)pyruvate + CO2 + NADH + H+ (R01728, EC 1.3.1.12). Catalysed by prephenate dehydrogenase: SAIN_1192.
L-Arogenate => L-Phenylalanine. L-Arogenate <=> L-Phenylalanine + H2O + CO2 (R00691, EC 4.2.1.51). Catalysed by prephenate dehydratase: pheA.
Indoleglycerol phosphate <=> Indole. Indoleglycerol phosphate <=> Indole + D-Glyceraldehyde 3-phosphate (R02340, EC 4.2.1.20). Catalysed by tryptophan synthase beta chain: trpB.
Indole => L-Tryptophan. L-Serine + Indole <=> L-Tryptophan + H2O (R00674, EC 4.2.1.20). Catalysed by tryptophan synthase beta chain: trpB.

Name of this pathway: Phenylalanine, tyrosine and tryptophan biosynthesis - Streptococcus anginosus C1051
KEGG pathway sang00400
Class: Metabolism > Amino acid metabolism
